One subsystem of CACIA_model_kbase (C-CoMP-STC/GEM-utilities), a genome-scale metabolic model of an organism or community that the file does not name: 15 reactions and 25 genes.
The model file names no subsystems; reactions are grouped by the subsystem or pathway that their identifiers have in BiGG, VMH, KEGG or MetaCyc, so a group may be only a fragment of its pathway.

1. Imidazole acetaldehyde:NAD+ oxidoreductase, EC 1.2.1.3
   Imidazole acetaldehyde + H2O + NAD ⇌ 2 H+ + NADH + 4-Imidazoleacetate  (cytosol)
   Genes: kb|g.220339.CDS.3749 and kb|g.220339.CDS.1238 and kb|g.220339.CDS.159 and kb|g.220339.CDS.1677 and kb|g.220339.CDS.1237 and kb|g.220339.CDS.3653 and kb|g.220339.CDS.147 and kb|g.220339.CDS.2006 and kb|g.220339.CDS.3017

2. Phosphoribosyl-ATP pyrophosphohydrolase, EC 3.6.1.31
   H2O + Phosphoribosyl-ATP ⇌ Phosphoribosyl-AMP + PPi  (cytosol)
   Genes: kb|g.220339.CDS.2452 and kb|g.220339.CDS.4107

3. 1-(5-phospho-D-ribosyl)-AMP 1,6-hydrolase, EC 3.5.4.19
   H2O + Phosphoribosyl-AMP ⇌ phosphoribosylformiminoaicar-phosphate  (cytosol)
   Genes: kb|g.220339.CDS.2452 and kb|g.220339.CDS.4107

4. N-(5'-Phospho-D-ribosylformimino)-5-amino-1-, EC 5.3.1.16
   phosphoribosylformiminoaicar-phosphate ⇌ phosphoribulosylformimino-AICAR-phosphate  (cytosol)
   Genes: kb|g.220339.CDS.4113

5. Imidazole-glycerol-3-phosphate synthase, EC 4.1.3.-, 2.4.2.-, 4.3.2.10
   H+ + AICAR + L-Glutamate + D-erythro-imidazol-glycerol-phosphate ⇌ phosphoribulosylformimino-AICAR-phosphate + L-Glutamine  (cytosol)
   Genes: kb|g.220339.CDS.2672 and kb|g.220339.CDS.4108

6. 4-imidazolone-5-propanoate amidohydrolase, EC 3.5.2.7
   H2O + 4-Imidazolone-5-propanoate ⇌ N-Formimino-L-glutamate  (cytosol)
   Genes: kb|g.220339.CDS.2358

7. N-Formimino-L-glutamate iminohydrolase, EC 3.5.3.13
   N-Formimino-L-glutamate + H2O ⇌ NH3 + N-Formyl-L-glutamate  (cytosol)
   Genes: kb|g.220339.CDS.2357

8. N-Formyl-L-glutamate amidohydrolase, EC 3.5.1.68
   H2O + N-Formyl-L-glutamate ⇌ L-Glutamate + Formate  (cytosol)
   Genes: kb|g.220339.CDS.1211

9. 5-Amino-2-oxopentanoate:2-oxoglutarate aminotransferase, EC 2.6.1.9
   L-histidinol-phosphate + 2-Oxoglutarate ⇌ imidazole acetol-phosphate + L-Glutamate  (cytosol)
   Genes: kb|g.220339.CDS.2912 and kb|g.220339.CDS.1479

10. D-erythro-1-(Imidazol-4-yl)glycerol 3-phosphate hydro-lyase, EC 4.2.1.19
   D-erythro-imidazol-glycerol-phosphate ⇌ imidazole acetol-phosphate + H2O  (cytosol)
   Genes: kb|g.220339.CDS.2673

11. L-Histidinol:NAD+ oxidoreductase, EC 1.1.1.23
   L-Histidinol + NAD ⇌ L-Histidinal + H+ + NADH  (cytosol)
   Genes: kb|g.220339.CDS.3841

12. L-Histidinal:NAD+ oxidoreductase, EC 1.1.1.23
   L-Histidinal + H2O + NAD ⇌ 2 H+ + L-Histidine + NADH  (cytosol)
   Genes: kb|g.220339.CDS.3841

13. L-Histidine ammonia-lyase, EC 4.3.1.3
   L-Histidine ⇌ NH3 + Urocanate  (cytosol)
   Genes: kb|g.220339.CDS.2359

14. 4,5-Dihydro-4-oxo-5-imidazolepropanoate hydro-lyase, EC 4.2.1.49
   4-Imidazolone-5-propanoate ⇌ H2O + Urocanate  (cytosol)
   Genes: kb|g.220339.CDS.738

15. 1-(5-Phospho-D-ribosyl)-ATP:pyrophosphate phosphoribosyl-transferase, EC 2.4.2.17
   PPi + Phosphoribosyl-ATP ⇌ ATP + PRPP  (cytosol)
   Genes: kb|g.220339.CDS.1485 or kb|g.220339.CDS.1486

Genes: kb|g.220339.CDS.3749, kb|g.220339.CDS.1238, kb|g.220339.CDS.159, kb|g.220339.CDS.1677, kb|g.220339.CDS.1237, kb|g.220339.CDS.3653, kb|g.220339.CDS.147, kb|g.220339.CDS.2006, kb|g.220339.CDS.3017, kb|g.220339.CDS.1211, kb|g.220339.CDS.2452, kb|g.220339.CDS.4107, kb|g.220339.CDS.4113, kb|g.220339.CDS.2358, kb|g.220339.CDS.2912, kb|g.220339.CDS.1479, kb|g.220339.CDS.3841, kb|g.220339.CDS.2357, kb|g.220339.CDS.2673, kb|g.220339.CDS.738, kb|g.220339.CDS.2359, kb|g.220339.CDS.1485, kb|g.220339.CDS.1486, kb|g.220339.CDS.2672, kb|g.220339.CDS.4108

Subsystem: Histidine metabolism